One subsystem of AUG25_reduced_model_CF_WT_P4_Bio142 (LewisLabUCSD/iCHO3K), a genome-scale metabolic model of an organism or community that the file does not name: 19 reactions and 13 genes.

1. N-((R)-Pantothenoyl)-L-cysteine carboxy-lyase Pantothenate and CoA biosynthesis EC:4.1.1.30
   proton + n-[(r)-pantothenoyl]-l-cysteinate <=> co2 + pantetheine  (cytosol)

2. ATP:pantetheine 4'-phosphotransferase
   atp c10h12n5o13p3 + pantetheine => proton + adp c10h12n5o10p2 + pantetheine 4'-phosphate  (cytosol)
   Genes: Pank3 or Pank2 or Pank1 or Pank4

3. phosphatase (pan4p), EC 3.1.3.-
   h2o + pantetheine 4'-phosphate => phosphate + pantetheine  (cytosol)

4. Hydrolase Class ( RXN R02973), EC 3.5.1.92
   h2o + pantetheine => (r)-pantothenate + cysteamine  (cytosol)
   Genes: Vnn1

5. pantothenate kinase, EC 2.7.1.33
   atp c10h12n5o13p3 + (r)-pantothenate => proton + adp c10h12n5o10p2 + d-4'-phosphopantothenate  (cytosol)
   Genes: Pank3 or Pank2 or Pank1 or Pank4

6. (R)-4-Phosphopantothenate:L-cysteine ligase EC:6.3.2.5
   l-cysteine + ctp c9h12n3o14p3 + d-4'-phosphopantothenate => proton + diphosphate + cmp c9h12n3o8p + n-((r)-4-phosphopantothenoyl)-l-cysteine  (cytosol)
   Genes: Ppcs

7. phosphopantothenoylcysteine decarboxylase, EC 4.1.1.36
   proton + n-((r)-4-phosphopantothenoyl)-l-cysteine => co2 + pantetheine 4'-phosphate  (cytosol)
   Genes: Ppcdc

8. Phosphopantetheine adenylyltransferase (EC 2.7.7.3)
   atp c10h12n5o13p3 + proton + pantetheine 4'-phosphate => diphosphate + dephospho-coa  (cytosol)
   Genes: Coasy

9. dephospho-CoA kinase, EC 2.7.1.24
   atp c10h12n5o13p3 + dephospho-coa => proton + coenzyme a + adp c10h12n5o10p2  (cytosol)
   Genes: Coasy

10. phosphopantothenate-cysteine ligase, EC 6.3.2, 6.3.2.5
   atp c10h12n5o13p3 + l-cysteine + d-4'-phosphopantothenate => amp c10h12n5o7p + proton + diphosphate + n-((r)-4-phosphopantothenoyl)-l-cysteine  (cytosol)
   Genes: Ppcs

11. ATP:pantothenate 4-phosphotransferase, EC 2.7.1.33
   atp c10h12n5o13p3 + n-[(r)-pantothenoyl]-l-cysteinate => proton + adp c10h12n5o10p2 + n-((r)-4-phosphopantothenoyl)-l-cysteine  (cytosol)
   Genes: Pank3 or Pank2 or Pank1 or Pank4

12. ATP:pantothenate 4-phosphotransferase, EC 2.7.1.33
   atp c10h12n5o13p3 + n-[(r)-pantothenoyl]-l-cysteinate => proton + adp c10h12n5o10p2 + n-((r)-4-phosphopantothenoyl)-l-cysteine  (mitochondrion)
   Genes: Pank3 or Pank2 or Pank1 or Pank4

13. N-[(R)-4-Phosphopantothenoyl]-L-cysteine carboxy-lyase Pantothenate and CoA biosynthesis EC:4.1.1.36
   proton + n-((r)-4-phosphopantothenoyl)-l-cysteine <=> co2 + pantetheine 4'-phosphate  (mitochondrion)
   Genes: Ppcdc

14. ATP:pantetheine-4-phosphate adenylyltransferase Pantothenate and CoA biosynthesis EC:2.7.7.3
   proton + atp c10h12n5o13p3 + pantetheine 4'-phosphate => diphosphate + dephospho-coa  (mitochondrion)
   Genes: Coasy

15. ATP:dephospho-CoA 3-phosphotransferase Pantothenate and CoA biosynthesis EC:2.7.1.24
   atp c10h12n5o13p3 + dephospho-coa => coenzyme a + proton + adp c10h12n5o10p2  (mitochondrion)
   Genes: Coasy

16. Lysosomal Acid Phosphorylase (CoA)
   h2o + coenzyme a => phosphate + dephospho coenzyme a  (lysosome)
   Genes: Acp2 or Acp3 or Acp6 or Acp5

17. ATP:pantothenate 4-phosphotransferase Pantothenate and CoA biosynthesis EC:2.7.1.33, EC 2.7.1.34
   atp c10h12n5o13p3 + pantetheine => proton + adp c10h12n5o10p2 + pantetheine 4'-phosphate  (mitochondrion)
   Genes: Pank3 or Pank2 or Pank1 or Pank4

18. phosphopantetheinyl transferase, EC 2.7.8.7
   coenzyme a + apoprotein => adenosine 3',5'-bismonophosphate + acyl carrier protein  (cytosol)
   Genes: Aasdhppt

19. [Acyl-carrier-protein] 4-pantetheine-phosphohydrolase Pantothenate and CoA biosynthesis EC:3.1.4.14
   h2o + acyl carrier protein => apoprotein + pantetheine 4'-phosphate  (cytosol)

Subsystem: COA METABOLISM